filtered-Reactions.tbl (DriesClose/Validation-PaRMMoSaHN): streptorubin B biosynthesis
Organism: an organism or community that the file does not name
34 reactions and 4 genes.

- H+ + NADH + But-2-enoyl-[acyl-carrier protein] → NAD + Butyryl-ACP in the cytosol. Butyryl-[acyl-carrier protein]:malonyl-CoA C-acyltransferase(decarboxylating, oxoacyl- and enoyl-reducing) (EC 1.3.1.9), encoded by OCPOBL_12825.
- H+ + Butyryl-ACP + Malonyl-acyl-carrierprotein- → CO2 + ACP + 3-Oxohexanoyl-[acp] in the cytosol. butyryl-[acyl-carrier protein]:malonyl-[acyl-carrier-protein] C-acyltransferase (decarboxylating) (EC 2.3.1.179, 2.3.1.41), encoded by OCPOBL_03330 or OCPOBL_12785.
- Acetyl-CoA + ACP ⇌ CoA + Acetyl-ACP in the cytosol. acetyl-CoA:[acyl-carrier-protein] S-acetyltransferase (EC 2.3.1.38), encoded by OCPOBL_06040.
- H+ + Malonyl-acyl-carrierprotein- + Acetyl-ACP → CO2 + ACP + Acetoacetyl-ACP in the cytosol. Acyl-[acyl-carrier-protein]:malonyl-[acyl-carrier-protein] C-acyltransferase (decarboxylating) (EC 2.3.1.179, 2.3.1.41), encoded by OCPOBL_03330 or OCPOBL_12785.
- H+ + NADH + (2E)-Tetradecenoyl-[acp] → NAD + Myristoyl-ACP in the cytosol. Tetradecanoyl-[acyl-carrier protein]:malonyl-CoA C-acyltransferase(decarboxylating, oxoacyl- and enoyl-reducing) (EC 1.3.1.9), encoded by OCPOBL_12825.
- H+ + Myristoyl-ACP + Malonyl-acyl-carrierprotein- → CO2 + ACP + 3-oxohexadecanoyl-acp in the cytosol. Tetradecanoyl-[acyl-carrier protein]:malonyl-[acyl-carrier-protein] C-acyltransferase (decarboxylating) (EC 2.3.1.179, 2.3.1.41), encoded by OCPOBL_03330 or OCPOBL_12785.
- H+ + NADH + (2E)-Dodecenoyl-[acp] → NAD + Dodecanoyl-ACP in the cytosol. Dodecanoyl-[acyl-carrier protein]:malonyl-CoA C-acyltransferase(decarboxylating, oxoacyl- and enoyl-reducing) (EC 1.3.1.9), encoded by OCPOBL_12825.
- H+ + Dodecanoyl-ACP + Malonyl-acyl-carrierprotein- → CO2 + ACP + 3-oxotetradecanoyl-acp in the cytosol. dodecanoyl-[acyl-carrier-protein]:malonyl-[acyl-carrier-protein] C-acyltransferase (decarboxylating) (EC 2.3.1.179, 2.3.1.41), encoded by OCPOBL_03330 or OCPOBL_12785.
- H+ + NADH + (2E)-Octenoyl-[acp] → NAD + Octanoyl-ACP in the cytosol. Octanoyl-[acyl-carrier protein]:malonyl-CoA C-acyltransferase(decarboxylating, oxoacyl- and enoyl-reducing) (EC 1.3.1.9), encoded by OCPOBL_12825.
- H+ + Octanoyl-ACP + Malonyl-acyl-carrierprotein- → CO2 + 3-oxodecanoyl-acp + ACP in the cytosol. Octanoyl-[acyl-carrier protein]:malonyl-[acyl-carrier-protein] C-acyltransferase (decarboxylating) (EC 2.3.1.179, 2.3.1.41), encoded by OCPOBL_03330 or OCPOBL_12785.
- H+ + NADH + (2E)-Hexenoyl-[acp] → NAD + Hexanoyl-ACP in the cytosol. Hexanoyl-[acyl-carrier protein]:malonyl-CoA C-acyltransferase(decarboxylating, oxoacyl- and enoyl-reducing) (EC 1.3.1.9), encoded by OCPOBL_12825.
- H+ + Hexanoyl-ACP + Malonyl-acyl-carrierprotein- → CO2 + ACP + 3-oxooctanoyl-acp in the cytosol. hexanoyl-[acyl-carrier protein]:malonyl-[acyl-carrier-protein] C-acyltransferase (decarboxylating) (EC 2.3.1.179, 2.3.1.41), encoded by OCPOBL_03330 or OCPOBL_12785.
- H+ + NADH + (2E)-Decenoyl-[acp] → NAD + Decanoyl-ACP in the cytosol. Decanoyl-[acyl-carrier protein]:malonyl-CoA C-acyltransferase(decarboxylating, oxoacyl- and enoyl-reducing) (EC 1.3.1.9), encoded by OCPOBL_12825.
- H+ + Decanoyl-ACP + Malonyl-acyl-carrierprotein- → CO2 + ACP + 3-oxododecanoyl-acp in the cytosol. Decanoyl-[acyl-carrier protein]:malonyl-[acyl-carrier-protein] C-acyltransferase (decarboxylating) (EC 2.3.1.179, 2.3.1.41), encoded by OCPOBL_03330 or OCPOBL_12785.
- H+ + NADH + (2E)-Hexadecenoyl-[acp] → NAD + hexadecanoyl-acp in the cytosol. Hexadecanoyl-[acyl-carrier protein]:malonyl-CoA C-acyltransferase(decarboxylating, oxoacyl- and enoyl-reducing) (EC 1.3.1.9), encoded by OCPOBL_12825.
- H+ + NADH + trans-2,3-Dehydroacyl-[acyl-carrier protein] → NAD + Acyl-[acyl-carrier protein] in the cytosol. acyl-[acyl-carrier-protein]:NAD+ oxidoreductase (EC 1.3.1.9), encoded by OCPOBL_12825.
- H+ + NADH + (2E)-Octadecenoyl-[acp] → NAD + Stearoyl-[acyl-carrier protein] in the cytosol. rxn07579 (EC 1.3.1.9), encoded by OCPOBL_12825.
- H+ + Malonyl-acyl-carrierprotein- + cis-dec-3-enoyl-[acyl-carrier protein] → CO2 + ACP + 3-oxo-cis-dodec-5-enoyl-[acyl-carrier protein] in the cytosol. 3-oxoacyl-[acyl-carrier-protein] synthase (n-C12:1) (EC 2.3.1.179, 2.3.1.41), encoded by OCPOBL_03330.
- H+ + NADH + trans-3-cis-5-dodecenoyl-[acyl-carrier protein] ⇌ NAD + cis-dodec-5-enoyl-[acyl-carrier protein] in the cytosol. enoyl-[acyl-carrier-protein] reductase (NADH) (n-C12:1) (EC 1.3.1.9), encoded by OCPOBL_12825.
- H+ + Malonyl-acyl-carrierprotein- + cis-dodec-5-enoyl-[acyl-carrier protein] → CO2 + ACP + 3-oxo-cis-myristol-7-eoyl-[acyl-carrier protein] in the cytosol. 3-oxoacyl-[acyl-carrier-protein] synthase (n-C14:1) (EC 2.3.1.179, 2.3.1.41), encoded by OCPOBL_03330.
- H+ + NADH + trans-3-cis-7-myristoleoyl-[acyl-carrier protein] ⇌ NAD + Tetradecenoyl-ACP in the cytosol. enoyl-[acyl-carrier-protein] reductase (NADH) (n-C14:1) (EC 1.3.1.9), encoded by OCPOBL_12825.
- H+ + Malonyl-acyl-carrierprotein- + Tetradecenoyl-ACP → CO2 + ACP + 3-oxo-cis-palm-9-eoyl-[acyl-carrier protein] in the cytosol. 3-oxoacyl-[acyl-carrier-protein] synthase (n-C16:1) (EC 2.3.1.179, 2.3.1.41), encoded by OCPOBL_03330.
- H+ + NADH + (2E)-Hexadecenoyl-[acp] → NAD + Palmitoyl-ACP in the cytosol. trans hexadecenoyl-[acp] reductase (EC 1.3.1.9), encoded by OCPOBL_12825.
- H+ + Malonyl-acyl-carrierprotein- + Palmitoyl-ACP → CO2 + ACP + 3-Oxooctadecanoyl-[acyl-carrier protein] in the cytosol. 3-oxoacyl-[acyl-carrier-protein] synthase (n-C18:0) (EC 2.3.1.179, 2.3.1.41), encoded by OCPOBL_03330.
- H+ + NADH + trans-3-cis-9-palmitoleoyl-[acyl-carrier protein] ⇌ NAD + Hexadecenoyl-ACP in the cytosol. enoyl-[acyl-carrier-protein] reductase (NADH) (n-C16:1) (EC 1.3.1.9), encoded by OCPOBL_12825.
- H+ + Malonyl-acyl-carrierprotein- + Hexadecenoyl-ACP → CO2 + ACP + 3-oxo-cis-vacc-11-enoyl-[acyl-carrier protein] in the cytosol. 3-oxoacyl-[acyl-carrier-protein] synthase (n-C18:1) (EC 2.3.1.179, 2.3.1.41), encoded by OCPOBL_03330.
- H+ + NADH + trans-3-cis-11-vacceoyl-[acyl-carrier protein] ⇌ NAD + Octadecenoyl-ACP in the cytosol. enoyl-[acyl-carrier-protein] reductase (NADH) (n-C18:1) (EC 1.3.1.9), encoded by OCPOBL_12825.
- H+ + Acetyl-CoA + Malonyl-acyl-carrierprotein- → CO2 + CoA + Acetoacetyl-ACP in the cytosol. beta-ketoacyl-ACP synthase (2) (EC 2.3.1.180), encoded by OCPOBL_12785.
- 12 H+ + 8 NADPH + 4 Malonyl-acyl-carrierprotein- + Iso-C6:0 ACP → 4 CO2 + 4 H2O + 8 NADP + 4 ACP + Iso-C14:0 ACP in the cytosol. b-ketoacyl synthetase (Iso-C14:0) (EC 2.3.1.179, 2.3.1.41), encoded by OCPOBL_03330.
- 12 H+ + 8 NADPH + 4 Malonyl-acyl-carrierprotein- + Iso-C7:0 ACP → 4 CO2 + 4 H2O + 8 NADP + 4 ACP + iso-C15:0 ACP in the cytosol. b-ketoacyl synthetase (Iso-C15:0) (EC 2.3.1.179, 2.3.1.41), encoded by OCPOBL_03330.
- 15 H+ + 10 NADPH + 5 Malonyl-acyl-carrierprotein- + Fatty Acid (n-C5:0 ACP) → 5 CO2 + 5 H2O + 10 NADP + 5 ACP + pentadecanoyl-ACP (n-C15:0ACP) in the cytosol. b-ketoacyl synthetase (C15:0) (EC 2.3.1.179, 2.3.1.41), encoded by OCPOBL_03330.
- 15 H+ + 10 NADPH + 5 Malonyl-acyl-carrierprotein- + Iso-C6:0 ACP → 5 CO2 + 5 H2O + 10 NADP + 5 ACP + Iso-C16:0 ACP in the cytosol. b-ketoacyl synthetase (Iso-C16:0) (EC 2.3.1.179, 2.3.1.41), encoded by OCPOBL_03330.
- 18 H+ + 12 NADPH + 6 Malonyl-acyl-carrierprotein- + Fatty Acid (n-C5:0 ACP) → 6 CO2 + 6 H2O + 12 NADP + 6 ACP + heptadecanoyl-ACP (n-C17:0ACP) in the cytosol. b-ketoacyl synthetase (C17:0) (EC 2.3.1.179, 2.3.1.41), encoded by OCPOBL_03330.
- H+ + Malonyl-acyl-carrierprotein- → CO2 + Acetyl-ACP in the cytosol. MALONYL-ACPDECARBOX-RXN (EC 2.3.1.179, 2.3.1.41), encoded by OCPOBL_03330.